Organism: Homo sapiens
Category: Metabolite Pathway / Metabolic

Reactions
1. NADH + Dihydroxyacetone phosphate + Hydrogen Ion => NAD + Glycerol 3-phosphate; catalysed by Glycerol-3-phosphate dehydrogenase [NAD(+)], cytoplasmic (GPD1)
2. Anteisopentacosanoyl-CoA + Glycerol 3-phosphate => Coenzyme A + LPA(a-25:0/0:0); catalysed by Glycerol-3-phosphate acyltransferase 1, mitochondrial (GPAM)
3. LPA(a-25:0/0:0) + Decanoyl-CoA => Coenzyme A + PA(a-25:0/10:0); catalysed by 1-acyl-sn-glycerol-3-phosphate acyltransferase alpha (AGPAT1)
4. Water + PA(a-25:0/10:0) => DG(a-25:0/10:0/0:0) + Phosphate; catalysed by Phosphatidate phosphatase LPIN1 (LPIN1)
5. DG(a-25:0/10:0/0:0) + Docosanoyl-CoA => Coenzyme A + TG(a-25:0/10:0/22:0); catalysed by Diacylglycerol O-acyltransferase 1 (DGAT1)

Linked pathways
Glycolysis via Dihydroxyacetone phosphate

Proteins
Glycerol-3-phosphate acyltransferase 1, mitochondrial (GPAM, Q9HCL2); Glycerol-3-phosphate dehydrogenase [NAD(+)], cytoplasmic (GPD1, P21695); 1-acyl-sn-glycerol-3-phosphate acyltransferase alpha (AGPAT1, Q99943); Diacylglycerol O-acyltransferase 1 (DGAT1, O75907); Phosphatidate phosphatase LPIN1 (LPIN1, Q14693)

Metabolites
Anteisopentacosanoyl-CoA; Coenzyme A; DG(a-25:0/10:0/0:0); Decanoyl-CoA; Dihydroxyacetone phosphate; Docosanoyl-CoA; Glycerol 3-phosphate; Hydrogen Ion; LPA(a-25:0/0:0); NAD; NADH; PA(a-25:0/10:0); Phosphate; TG(a-25:0/10:0/22:0); Water

Summary
A triglyceride (TG, triacylglycerol, TAG, or triacylglyceride) is an ester derived from glycerol and three fatty acids. Triglycerides are the main constituents of body fat in humans and other animals, as well as vegetable fat. They are also present in the blood to enable the bidirectional transference of adipose fat and blood glucose from the liver, and are a major component of human skin oils. (Wikipedia) De novo biosynthesis of triglycerides is also known as the phosphatidic acid pathway, and it is mainly associated with the liver and adipose tissue. All membrane-localized enzymes are coloured dark green in the image. First, dihydroxyacetone phosphate (or glycerone phosphate) from glycolysis is used by the cytosolic enzyme glycerol-3-phosphate dehydrogenase [NAD(+)] to synthesize sn-glycerol 3-phosphate. Second, the mitochondrial outer membrane enzyme glycerol-3-phosphate acyltransferase esterifies an acyl-group to the sn-1 position of sn-glycerol 3-phosphate to form 1-acyl-sn-glycerol 3-phosphate (lysophosphatidic acid or LPA). The next three steps are localized to the endoplasmic reticulum membrane. The enzyme 1-acyl-sn-glycerol-3-phosphate acyltransferase converts LPA into phosphatidic acid (1,2-diacyl-sn-glycerol 3-phosphate) by esterifying an acyl-group to the sn-2 position of the glycerol backbone. Next, magnesium-dependent phosphatidate phosphatase catalyzes the conversion of phosphatidic acid into diacylglycerol. Last, the enzyme diacylglycerol O-acyltransferase synthesizes triacylglycerol from diacylglycerol and a fatty acyl-CoA.

References
PMID 18238778, PMID 21873652, PMID 16214399, PMID 8944226, PMID 24549054, PMID 7772607, PMID 14702039, PMID 17974005

Pathway: De Novo Triacylglycerol Biosynthesis TG(a-25:0/10:0/22:0) (SMP0038746, PW039650)